Tepidimicrobiaceae_MAG_06_testmultiplegenomes (TheMEMOLab/SalmonMicrobialGenomeAtlas_SMGA): Glycolysis/gluconeogenesis
Organism: an organism or community that the file does not name
23 reactions and 16 genes.

- Acetate + ATP + Coenzyme A → Acetyl-CoA + ADP + hydrogenphosphate in the cytosol. Acetate:CoA ligase (ADP-forming), no gene assigned.
- D-Glycerate 2-phosphate ⇌ Water + Phosphoenolpyruvate in the cytosol. Enolase (EC 4.2.1.11), encoded by Tepidimicrobiaceae_MAG_06__testmultiplegenomes.RAST.CDS.1287.
- ADP + proton + Phosphoenolpyruvate → ATP + Pyruvate in the cytosol. Pyruvate Kinase (EC 2.7.1.40), encoded by Tepidimicrobiaceae_MAG_06__testmultiplegenomes.RAST.CDS.947.
- L-lactate + Nicotinamide adenine dinucleotide ⇌ proton + Nicotinamide adenine dinucleotide - reduced + Pyruvate in the cytosol. L-Lactate Dehydrogenase (EC 1.1.1.27), encoded by Tepidimicrobiaceae_MAG_06__testmultiplegenomes.RAST.CDS.930.
- ATP + Water + Pyruvate → AMP + 2 proton + Phosphoenolpyruvate + hydrogenphosphate in the cytosol. phosphoenolpyruvate synthase (EC 2.7.9.2), encoded by Tepidimicrobiaceae_MAG_06__testmultiplegenomes.RAST.CDS.1216.
- GDP + proton + Phosphoenolpyruvate → GTP + Pyruvate in the cytosol. GTP:Pyruvate O2-Phosphotransferase, encoded by Tepidimicrobiaceae_MAG_06__testmultiplegenomes.RAST.CDS.947.
- CDP + proton + Phosphoenolpyruvate → CTP + Pyruvate in the cytosol. CTP:Pyruvate O2-Phosphotransferase, encoded by Tepidimicrobiaceae_MAG_06__testmultiplegenomes.RAST.CDS.947.
- proton + Phosphoenolpyruvate + UDP → Pyruvate + UTP in the cytosol. UTP:Pyruvate O2-Phosphotransferase, encoded by Tepidimicrobiaceae_MAG_06__testmultiplegenomes.RAST.CDS.947.
- dADP + proton + Phosphoenolpyruvate → dATP + Pyruvate in the cytosol. DATP:Pyruvate O2-Phosphotransferase (EC 2.7.1.40), encoded by Tepidimicrobiaceae_MAG_06__testmultiplegenomes.RAST.CDS.947.
- dGDP + proton + Phosphoenolpyruvate → dGTP + Pyruvate in the cytosol. DATP:Pyruvate O2-Phosphotransferase, encoded by Tepidimicrobiaceae_MAG_06__testmultiplegenomes.RAST.CDS.947.
- beta-D-glucose 6-phosphate ⇌ D-Fructose 6-phosphate in the cytosol. beta-D-Glucose 6-phosphate ketol-isomerase (EC 5.3.1.9), encoded by Tepidimicrobiaceae_MAG_06__testmultiplegenomes.RAST.CDS.1683 or Tepidimicrobiaceae_MAG_06__testmultiplegenomes.RAST.CDS.921.
- ATP + D-Fructose 6-phosphate → ADP + D-Fructose 1,6-bisphosphate + proton in the cytosol. Phosphofructokinase (EC 2.7.1.11), encoded by Tepidimicrobiaceae_MAG_06__testmultiplegenomes.RAST.CDS.946.
- D-Fructose 1,6-bisphosphate ⇌ Dihydroxyacetone phosphate + Glyceraldehyde 3-phosphate in the cytosol. Fructose-Bisphosphate Aldolase (EC 4.1.2.13), encoded by Tepidimicrobiaceae_MAG_06__testmultiplegenomes.RAST.CDS.1199.
- Dihydroxyacetone phosphate ⇌ Glyceraldehyde 3-phosphate in the cytosol. Triose-Phosphate Isomerase (EC 5.3.1.1), encoded by Tepidimicrobiaceae_MAG_06__testmultiplegenomes.RAST.CDS.1289.
- Glyceraldehyde 3-phosphate + Nicotinamide adenine dinucleotide + hydrogenphosphate ⇌ 3-Phospho-D-glyceroyl phosphate + proton + Nicotinamide adenine dinucleotide - reduced in the cytosol. Glyceraldehyde-3-Phosphate Dehydrogenase (EC 1.2.1.12, 1.2.1.59), encoded by Tepidimicrobiaceae_MAG_06__testmultiplegenomes.RAST.CDS.1291.
- 3-Phospho-D-glycerate + ATP ⇌ 3-Phospho-D-glyceroyl phosphate + ADP in the cytosol. Phosphoglycerate Kinase (EC 2.7.2.3), encoded by Tepidimicrobiaceae_MAG_06__testmultiplegenomes.RAST.CDS.1290.
- D-Fructose 1,6-bisphosphate + Water → D-Fructose 6-phosphate + hydrogenphosphate in the cytosol. Fructose-Bisphosphatase (EC 3.1.3.11), encoded by Tepidimicrobiaceae_MAG_06__testmultiplegenomes.RAST.CDS.445.
- D-Glucose 6-phosphate ⇌ D-Fructose 6-phosphate in the cytosol. Glucose-6-Phosphate Isomerase (EC 5.3.1.9), encoded by Tepidimicrobiaceae_MAG_06__testmultiplegenomes.RAST.CDS.1683 or Tepidimicrobiaceae_MAG_06__testmultiplegenomes.RAST.CDS.921.
- ATP + D-glucose → ADP + D-Glucose 6-phosphate + proton in the cytosol. Hexokinase (D-Glucose:ATP) (EC 2.7.1.1, 2.7.1.2), encoded by Tepidimicrobiaceae_MAG_06__testmultiplegenomes.RAST.CDS.903.
- D-Glucose 1-phosphate ⇌ D-Glucose 6-phosphate in the cytosol. Phosphoglucomutase (EC 5.4.2.2, 5.4.2.5, 5.4.2.8), no gene assigned.
- dihydrolipoamide + Nicotinamide adenine dinucleotide → proton + lipoamide + Nicotinamide adenine dinucleotide - reduced in the cytosol. pyruvate dehydrogenase (dihydrolipoamide dehydrogenase), encoded by Tepidimicrobiaceae_MAG_06__testmultiplegenomes.RAST.CDS.760.
- ATP + D-Tagatose 6-phosphate → ADP + proton + D-Tagatose 1,6-biphosphate in the cytosol. Phosphofructokinase (EC 2.7.1.11, 2.7.1.144, 2.7.1.56), encoded by Tepidimicrobiaceae_MAG_06__testmultiplegenomes.RAST.CDS.946.
- D-Glycerate 2-phosphate ⇌ 3-Phospho-D-glycerate in the cytosol. Phosphoglycerate Mutase (EC 5.4.2.1, 5.4.2.11, 5.4.2.12), encoded by Tepidimicrobiaceae_MAG_06__testmultiplegenomes.RAST.CDS.1428 or Tepidimicrobiaceae_MAG_06__testmultiplegenomes.RAST.CDS.1288.